Folate Metabolism in an organism or community that the file does not name
Subsystem of SRR9220579.asm1 (Gibbons-Lab/2021_microbiome_course_data), a genome-scale metabolic model of an organism or community that the file does not name. It holds 17 reactions and 24 genes.
The model file names no subsystems; reactions are grouped by the subsystem or pathway that their identifiers have in BiGG, VMH, KEGG or MetaCyc, so a group may be only a fragment of its pathway.

1. Alkaline phosphatase  Dihydroneopterin (AKP1), EC 3.1.3.1
   2-Amino-4-hydroxy-6-(erythro-1,2,3-trihydroxypropyl)dihydropteridine triphosphate + 3 H2O => Dihydroneopterin + 2 H+ + 3 Phosphate  (cytosol)
   Genes: k141_1521_12 or k141_919_36

2. Folate reductase (FOLR2), EC 1.5.1.3
   Folate + Nicotinamide adenine dinucleotide phosphate - reduced + H+ => 7,8-Dihydrofolate + Nicotinamide adenine dinucleotide phosphate  (cytosol)
   Genes: k141_1715_63

3. Glycolaldehyde dehydrogenase (GCALDD), EC 1.2.1.21
   Glycolaldehyde + H2O + Nicotinamide adenine dinucleotide => Glycolate + 2 H+ + Nicotinamide adenine dinucleotide - reduced  (cytosol)
   Genes: k141_1556_33 or k141_1556_9 or k141_752_17 or k141_944_13 or k141_97_42

4. 2-amino-4-hydroxy-6-hydroxymethyldihydropteridine diphosphokinase (HPPK)
   2 Amino 4 hydroxy 6 hydroxymethyl 7 8 dihydropteridine + ATP => 2 Amino 4 hydroxy 6 hydroxymethyl 7 8 dihydropteridine diphosphate + AMP + H+  (cytosol)
   Genes: k141_1713_9 or k141_882_25

5. Dihydropteroate synthase (FOLD3), EC 2.5.1.15
   2 Amino 4 hydroxy 6 hydroxymethyl 7 8 dihydropteridine diphosphate + 4-Aminobenzoate => Dihydropteroate + Diphosphate  (cytosol)
   Genes: k141_1557_1 or k141_882_25

6. Aminomethyltransferase (FOMETRi), EC 2.1.2.10
   5-Formyltetrahydrofolate + H+ => H2O + 5,10-Methenyltetrahydrofolate  (cytosol)
   Genes: k141_333_1 or k141_333_7

7. Methenyltetrahydrofolate cyclohydrolase (MTHFC), EC 1.5.1.15, 3.5.4.9
   H2O + 5,10-Methenyltetrahydrofolate <=> 10-Formyltetrahydrofolate + H+  (cytosol)
   Genes: k141_1624_1 or k141_326_4

8. Formyltetrahydrofolate deformylase (FTHFD), EC 3.5.1.10
   10-Formyltetrahydrofolate + H2O => Formate + H+ + 5,6,7,8-Tetrahydrofolate  (cytosol)
   Genes: k141_228_7

9. Formate-tetrahydrofolate ligase (FTHFLi), EC 6.3.4.3
   ATP + Formate + 5,6,7,8-Tetrahydrofolate => 10-Formyltetrahydrofolate + ADP + Phosphate  (cytosol)
   Genes: k141_1624_1 or k141_326_4

10. Glycine Cleavage System (GLYCL), EC 1.4.4.2, 1.8.1.4, 2.1.2.10
   Glycine + Nicotinamide adenine dinucleotide + 5,6,7,8-Tetrahydrofolate => CO2 + 5,10-Methylenetetrahydrofolate + Nicotinamide adenine dinucleotide - reduced + Ammonium  (cytosol)
   Genes: k141_333_8 or (k141_333_7 and k141_333_8 and k141_333_9 and k141_917_22)

11. Methylenetetrahydrofolate dehydrogenase (NADP) (MTHFD), EC 1.5.1.5
   5,10-Methylenetetrahydrofolate + Nicotinamide adenine dinucleotide phosphate <=> 5,10-Methenyltetrahydrofolate + Nicotinamide adenine dinucleotide phosphate - reduced  (cytosol)
   Genes: k141_1624_1 or k141_326_4

12. Methenyltetrahydrofolate cyclohydrolase (MTHFC_1), EC 1.5.1.15, 3.5.4.9
   H2O + 5,10-Methenyltetrahydrofolate => 10-Formyltetrahydrofolate + H+  (cytosol)
   Genes: k141_326_4

13. Tetrahydrofolate aminomethyltransferase (THFAT), EC 2.1.2.10
   H2O + 5,10-Methenyltetrahydrofolate => 5-Formyltetrahydrofolate + H+  (cytosol)
   Genes: k141_1777_32

14. 5 formethyltetrahydrofolate cyclo ligase (FTHFCL), EC 6.3.3.2
   5-Formyltetrahydrofolate + ATP => ADP + 5,10-Methenyltetrahydrofolate + Phosphate  (cytosol)
   Genes: k141_160_15 or k141_333_1

15. Methylenetetrahydrofolate dehydrogenase  NAD (MTHFD2i), EC 1.5.1.15
   5,10-Methylenetetrahydrofolate + Nicotinamide adenine dinucleotide => 5,10-Methenyltetrahydrofolate + Nicotinamide adenine dinucleotide - reduced  (cytosol)
   Genes: k141_1624_1 or k141_326_4 or k141_531_2

16. 5,10-methylenetetrahydrofolate reductase (NADH) (MTHFR2), EC 1.5.1.20
   2 H+ + 5,10-Methylenetetrahydrofolate + Nicotinamide adenine dinucleotide - reduced => 5-Methyltetrahydrofolate + Nicotinamide adenine dinucleotide  (cytosol)
   Genes: k141_100_47

17. 5 10 methylenetetrahydrofolatereductase  NADPH (MTHFR3), EC 1.5.1.20
   2 H+ + 5,10-Methylenetetrahydrofolate + Nicotinamide adenine dinucleotide phosphate - reduced => 5-Methyltetrahydrofolate + Nicotinamide adenine dinucleotide phosphate  (cytosol)
   Genes: k141_100_47 or k141_531_11